A KEGG organism pathway
Organism: Arcobacter venerupis (Prokaryotes > Bacteria > Campylobacterota > Arcobacter) (part 1 of 2)
Derived from the reference map by orthology, which does not show that the pathway is active here.

Reaction sequence 1
1) 5-Phospho-alpha-D-ribose 1-diphosphate <=> 1-(5-Phospho-D-ribosyl)-ATP. 1-(5-Phospho-D-ribosyl)-ATP + Diphosphate <=> ATP + 5-Phospho-alpha-D-ribose 1-diphosphate (R01071, EC 2.4.2.17). Catalysed by ATP phosphoribosyltransferase: hisG(S) (AVENP_0478).
2) 1-(5-Phospho-D-ribosyl)-ATP <=> Phosphoribosyl-AMP. 1-(5-Phospho-D-ribosyl)-ATP + H2O <=> Phosphoribosyl-AMP + Diphosphate (R04035, EC 3.6.1.31). Catalysed by phosphoribosyl-AMP cyclohydrolase / phosphoribosyl-ATP pyrophosphohydrolase: hisIE (AVENP_0192).
3) Phosphoribosyl-AMP <=> 5-(5-Phospho-D-ribosylaminoformimino)-1-(5-phosphoribosyl)-imidazole-4-carboxamide. Phosphoribosyl-AMP + H2O <=> 5-(5-Phospho-D-ribosylaminoformimino)-1-(5-phosphoribosyl)-imidazole-4-carboxamide (R04037, EC 3.5.4.19). Catalysed by phosphoribosyl-AMP cyclohydrolase / phosphoribosyl-ATP pyrophosphohydrolase: hisIE.
4) 5-(5-Phospho-D-ribosylaminoformimino)-1-(5-phosphoribosyl)-imidazole-4-carboxamide <=> N-(5'-Phospho-D-1'-ribulosylformimino)-5-amino-1-(5''-phospho-D-ribosyl)-4-imidazolecarboxamide (R04640, EC 5.3.1.16). Catalysed by phosphoribosylformimino-5-aminoimidazole carboxamide ribotide isomerase: hisA (AVENP_0720).
5) N-(5'-Phospho-D-1'-ribulosylformimino)-5-amino-1-(5''-phospho-D-ribosyl)-4-imidazolecarboxamide <=> D-erythro-1-(Imidazol-4-yl)glycerol 3-phosphate. N-(5'-Phospho-D-1'-ribulosylformimino)-5-amino-1-(5''-phospho-D-ribosyl)-4-imidazolecarboxamide + L-Glutamine <=> D-erythro-1-(Imidazol-4-yl)glycerol 3-phosphate + 1-(5'-Phosphoribosyl)-5-amino-4-imidazolecarboxamide + L-Glutamate (R04558, EC 4.3.2.10). Catalysed by imidazole glycerol-phosphate synthase subunit HisF: hisF (AVENP_0127), wbuZ (AVENP_0937); imidazole glycerol-phosphate synthase subunit HisH: hisH (AVENP_0722), wbuY (AVENP_0936).
6) D-erythro-1-(Imidazol-4-yl)glycerol 3-phosphate <=> 3-(Imidazol-4-yl)-2-oxopropyl phosphate. D-erythro-1-(Imidazol-4-yl)glycerol 3-phosphate <=> 3-(Imidazol-4-yl)-2-oxopropyl phosphate + H2O (R03457, EC 4.2.1.19). Catalysed by imidazoleglycerol-phosphate dehydratase: hisB (AVENP_1857).
7) 3-(Imidazol-4-yl)-2-oxopropyl phosphate <=> L-Histidinol phosphate. L-Histidinol phosphate + 2-Oxoglutarate <=> 3-(Imidazol-4-yl)-2-oxopropyl phosphate + L-Glutamate (R03243, EC 2.6.1.9). Catalysed by histidinol-phosphate aminotransferase: AVENP_0981, hisC (AVENP_2805).
8) L-Histidinol phosphate <=> L-Histidinol. L-Histidinol phosphate + H2O <=> L-Histidinol + Orthophosphate (R03013, EC 3.1.3.15). Catalysed by histidinol-phosphatase (PHP family): hisJ (AVENP_2661).
9) L-Histidinol <=> L-Histidinal. L-Histidinol + NAD+ <=> L-Histidinal + NADH + H+ (R03012, EC 1.1.1.23). Catalysed by histidinol dehydrogenase: hisD (AVENP_0554).
10) L-Histidinal <=> L-Histidine. L-Histidinal + H2O + NAD+ <=> L-Histidine + NADH + H+ (R01163, EC 1.1.1.23). Catalysed by histidinol dehydrogenase: hisD.

Reaction sequence 2
1) L-Glutamate <=> L-Glutamyl-tRNA(Glu). tRNA(Glu) + L-Glutamate + ATP <=> L-Glutamyl-tRNA(Glu) + Diphosphate + AMP (R05578, EC 6.1.1.17). Catalysed by glutamyl-tRNA synthetase: gltX2 (AVENP_0131), gltX1 (AVENP_1604).
2) L-Glutamyl-tRNA(Glu) <=> (S)-4-Amino-5-oxopentanoate. L-Glutamyl-tRNA(Glu) + NADPH + H+ <=> (S)-4-Amino-5-oxopentanoate + tRNA(Glu) + NADP+ (R04109, EC 1.2.1.70). Catalysed by glutamyl-tRNA reductase: hemA (AVENP_0557).
3) (S)-4-Amino-5-oxopentanoate <=> 5-Aminolevulinate. 5-Aminolevulinate <=> (S)-4-Amino-5-oxopentanoate (R02272, EC 5.4.3.8). Catalysed by glutamate-1-semialdehyde 2,1-aminomutase: hemL (AVENP_1338).
4) 5-Aminolevulinate <=> Porphobilinogen. 2 5-Aminolevulinate <=> Porphobilinogen + 2 H2O (R00036, EC 4.2.1.24). Catalysed by porphobilinogen synthase: hemB (AVENP_1577).
5) Porphobilinogen <=> Hydroxymethylbilane. 4 Porphobilinogen + H2O <=> Hydroxymethylbilane + 4 Ammonia (R00084, EC 2.5.1.61). Catalysed by hydroxymethylbilane synthase: hemC (AVENP_0420).
6) Hydroxymethylbilane <=> Uroporphyrinogen III. Hydroxymethylbilane <=> Uroporphyrinogen III + H2O (R03165, EC 4.2.1.75). Catalysed by uroporphyrinogen-III synthase: hemD (AVENP_1648).
7) Uroporphyrinogen III <=> Coproporphyrinogen III. Uroporphyrinogen III <=> Coproporphyrinogen III + 4 CO2 (R03197, EC 4.1.1.37). Catalysed by uroporphyrinogen decarboxylase: hemE (AVENP_2434).
8) Coproporphyrinogen III <=> Protoporphyrinogen IX. Coproporphyrinogen III + Oxygen <=> Protoporphyrinogen IX + 2 CO2 + 2 H2O (R03220, EC 1.3.3.3). Catalysed by coproporphyrinogen III oxidase: hemF (AVENP_1823). Alternatively: Coproporphyrinogen III + 2 S-Adenosyl-L-methionine <=> Protoporphyrinogen IX + 2 CO2 + 2 L-Methionine + 2 5'-Deoxyadenosine (R06895, EC 1.3.98.3). Catalysed by oxygen-independent coproporphyrinogen III oxidase: hemN1 (AVENP_1570).
9) Protoporphyrinogen IX => Protoporphyrin. Protoporphyrinogen IX + 3 Acceptor <=> Protoporphyrin + 3 Reduced acceptor (R12605, EC 1.3.99.-). Catalysed by protoporphyrinogen IX oxidase: AVENP_0121.
10) Protoporphyrin <=> Heme. Protoporphyrin + Fe2+ <=> Heme + 2 H+ (R00310, EC 4.98.1.1). Catalysed by protoporphyrin/coproporphyrin ferrochelatase: hemH1 (AVENP_0783), hemH2 (AVENP_1399).

Reaction sequence 3
1) Phosphoenolpyruvate + D-Erythrose 4-phosphate <=> 2-Dehydro-3-deoxy-D-arabino-heptonate 7-phosphate. Phosphoenolpyruvate + D-Erythrose 4-phosphate + H2O <=> 2-Dehydro-3-deoxy-D-arabino-heptonate 7-phosphate + Orthophosphate (R01826, EC 2.5.1.54). Catalysed by 3-deoxy-7-phosphoheptulonate synthase: aroG (AVENP_0362).
2) 2-Dehydro-3-deoxy-D-arabino-heptonate 7-phosphate <=> 3-Dehydroquinate. 2-Dehydro-3-deoxy-D-arabino-heptonate 7-phosphate <=> 3-Dehydroquinate + Orthophosphate (R03083, EC 4.2.3.4). Catalysed by 3-dehydroquinate synthase: aroB (AVENP_1401).
3) 3-Dehydroquinate <=> 3-Dehydroshikimate. 3-Dehydroquinate <=> 3-Dehydroshikimate + H2O (R03084, EC 4.2.1.10). Catalysed by 3-dehydroquinate dehydratase II: aroD (AVENP_0738).
4) 3-Dehydroshikimate <=> Shikimate. Shikimate + NADP+ <=> 3-Dehydroshikimate + NADPH + H+ (R02413, EC 1.1.1.25). Catalysed by shikimate dehydrogenase: aroE (AVENP_1710).
5) Shikimate <=> Shikimate 3-phosphate. ATP + Shikimate <=> ADP + Shikimate 3-phosphate (R02412, EC 2.7.1.71). Catalysed by shikimate kinase: aroK (AVENP_0553).
6) Shikimate 3-phosphate <=> 5-O-(1-Carboxyvinyl)-3-phosphoshikimate. Phosphoenolpyruvate + Shikimate 3-phosphate <=> Orthophosphate + 5-O-(1-Carboxyvinyl)-3-phosphoshikimate (R03460, EC 2.5.1.19). Catalysed by 3-phosphoshikimate 1-carboxyvinyltransferase: aroA (AVENP_2745).
7) 5-O-(1-Carboxyvinyl)-3-phosphoshikimate <=> Chorismate. 5-O-(1-Carboxyvinyl)-3-phosphoshikimate <=> Chorismate + Orthophosphate (R01714, EC 4.2.3.5). Catalysed by chorismate synthase: aroC (AVENP_2237).

Reaction sequence 4
1) Chorismate <=> Anthranilate. Chorismate + Ammonia <=> Anthranilate + Pyruvate + H2O (R00985, EC 4.1.3.27). Catalysed by anthranilate synthase component I: trpE (AVENP_0907); anthranilate synthase component II: trpG (AVENP_2680). Alternatively: Chorismate + L-Glutamine <=> Anthranilate + Pyruvate + L-Glutamate (R00986, EC 4.1.3.27). Catalysed by anthranilate synthase component I: trpE; anthranilate synthase component II: trpG.
2) Anthranilate <=> N-(5-Phospho-D-ribosyl)anthranilate. N-(5-Phospho-D-ribosyl)anthranilate + Diphosphate <=> Anthranilate + 5-Phospho-alpha-D-ribose 1-diphosphate (R01073, EC 2.4.2.18). Catalysed by anthranilate phosphoribosyltransferase: AVENP_0514, trpD (AVENP_1537).
3) N-(5-Phospho-D-ribosyl)anthranilate <=> 1-(2-Carboxyphenylamino)-1-deoxy-D-ribulose 5-phosphate (R03509, EC 5.3.1.24). Catalysed by phosphoribosylanthranilate isomerase: trpF (AVENP_2059).
4) 1-(2-Carboxyphenylamino)-1-deoxy-D-ribulose 5-phosphate <=> Indoleglycerol phosphate. 1-(2-Carboxyphenylamino)-1-deoxy-D-ribulose 5-phosphate <=> Indoleglycerol phosphate + CO2 + H2O (R03508, EC 4.1.1.48). Catalysed by indole-3-glycerol phosphate synthase: trpC (AVENP_2049).
5) Indoleglycerol phosphate <=> L-Tryptophan. L-Serine + Indoleglycerol phosphate <=> L-Tryptophan + D-Glyceraldehyde 3-phosphate + H2O (R02722, EC 4.2.1.20). Catalysed by tryptophan synthase alpha chain: trpA (AVENP_3021); tryptophan synthase beta chain: trpB1 (AVENP_0948), trpB2 (AVENP_1513).

Reaction sequence 5
1) L-Aspartate <=> 4-Phospho-L-aspartate. ATP + L-Aspartate <=> ADP + 4-Phospho-L-aspartate (R00480, EC 2.7.2.4). Catalysed by aspartate kinase: lysC (AVENP_1612), AVENP_2281.
2) 4-Phospho-L-aspartate <=> L-Aspartate 4-semialdehyde. L-Aspartate 4-semialdehyde + Orthophosphate + NADP+ <=> 4-Phospho-L-aspartate + NADPH + H+ (R02291, EC 1.2.1.11). Catalysed by aspartate-semialdehyde dehydrogenase: asd (AVENP_2436).
3) L-Aspartate 4-semialdehyde <=> L-Homoserine. L-Homoserine + NAD+ <=> L-Aspartate 4-semialdehyde + NADH + H+ (R01773, EC 1.1.1.3). Catalysed by homoserine dehydrogenase: hom (AVENP_0142). Alternatively: L-Homoserine + NADP+ <=> L-Aspartate 4-semialdehyde + NADPH + H+ (R01775, EC 1.1.1.3). Catalysed by homoserine dehydrogenase: hom.
4) L-Homoserine <=> O-Phospho-L-homoserine. ATP + L-Homoserine <=> ADP + O-Phospho-L-homoserine (R01771, EC 2.7.1.39). Catalysed by homoserine kinase: thrB (AVENP_2755).
5) O-Phospho-L-homoserine <=> L-Threonine. O-Phospho-L-homoserine + H2O <=> L-Threonine + Orthophosphate (R01466, EC 4.2.3.1). Catalysed by threonine synthase: thrC (AVENP_2727).

Reaction sequence 6
1) 3-Methyl-2-oxobutanoic acid + Acetyl-CoA <=> alpha-Isopropylmalate. alpha-Isopropylmalate + CoA <=> Acetyl-CoA + 3-Methyl-2-oxobutanoic acid + H2O (R01213, EC 2.3.3.13). Catalysed by 2-isopropylmalate synthase: leuA (AVENP_0698), leuAII (AVENP_2191).
2) alpha-Isopropylmalate <=> (2R,3S)-3-Isopropylmalate. alpha-Isopropylmalate <=> 2-Isopropylmaleate + H2O (R03968, EC 4.2.1.33). Catalysed by 3-isopropylmalate/(R)-2-methylmalate dehydratase large subunit: leuC (AVENP_0256), AVENP_0987; 3-isopropylmalate/(R)-2-methylmalate dehydratase small subunit: AVENP_0988, leuD (AVENP_1344). Then: (2R,3S)-3-Isopropylmalate <=> 2-Isopropylmaleate + H2O (R04001, EC 4.2.1.33). Catalysed by 3-isopropylmalate/(R)-2-methylmalate dehydratase large subunit: leuC, AVENP_0987; 3-isopropylmalate/(R)-2-methylmalate dehydratase small subunit: AVENP_0988, leuD.
3) (2R,3S)-3-Isopropylmalate => 4-Methyl-2-oxopentanoate. (2R,3S)-3-Isopropylmalate + NAD+ <=> (2S)-2-Isopropyl-3-oxosuccinate + NADH + H+ (R04426, EC 1.1.1.85). Catalysed by 3-isopropylmalate dehydrogenase: leuB (AVENP_1345). Then: 4-Methyl-2-oxopentanoate + CO2 <=> (2S)-2-Isopropyl-3-oxosuccinate (R01652). Non-enzymatic.

Reaction sequence 7
1) D-Glucose 1-phosphate <=> dTDP-glucose. dTTP + D-Glucose 1-phosphate <=> Diphosphate + dTDP-glucose (R02328, EC 2.7.7.24). Catalysed by glucose-1-phosphate thymidylyltransferase: AVENP_0919.
2) dTDP-glucose <=> dTDP-4-oxo-6-deoxy-D-glucose. dTDP-glucose <=> dTDP-4-oxo-6-deoxy-D-glucose + H2O (R06513, EC 4.2.1.46). Catalysed by dTDP-glucose 4,6-dehydratase: AVENP_0920.
3) dTDP-4-oxo-6-deoxy-D-glucose <=> dTDP-4-dehydro-beta-L-rhamnose (R06514, EC 5.1.3.13). Catalysed by dTDP-4-dehydrorhamnose 3,5-epimerase: AVENP_2002.
4) dTDP-4-dehydro-beta-L-rhamnose <=> dTDP-L-rhamnose. dTDP-L-rhamnose + NADP+ <=> dTDP-4-dehydro-beta-L-rhamnose + NADPH + H+ (R02777, EC 1.1.1.133). Catalysed by dTDP-4-dehydrorhamnose reductase: AVENP_2001.

Reaction sequence 8
1) L-Serine <=> O-Acetyl-L-serine. L-Serine + Acetyl-CoA <=> O-Acetyl-L-serine + CoA (R00586, EC 2.3.1.30). Catalysed by serine O-acetyltransferase: cysE (AVENP_1871).
2) O-Acetyl-L-serine + Hydrogen sulfide <=> L-Cysteine. O-Acetyl-L-serine + Hydrogen sulfide <=> L-Cysteine + Acetate (R00897, EC 2.5.1.47). Catalysed by cysteine synthase: cysK (AVENP_3115).

Reaction sequence 9 (genes listed for only part of it)
1) Pyruvate <=> (S)-2-Acetolactate. (S)-2-Acetolactate + CO2 <=> 2 Pyruvate (R00226, EC 2.2.1.6). Catalysed by acetolactate synthase I/II/III large subunit: ilvI (AVENP_1664), als (AVENP_3085); acetolactate synthase I/III small subunit: ilvH (AVENP_1663).
2) (S)-2-Acetolactate <=> 3-Hydroxy-3-methyl-2-oxobutanoic acid (R05071, EC 1.1.1.86). Catalysed by ketol-acid reductoisomerase: ilvC (AVENP_0373).
3) 3-Hydroxy-3-methyl-2-oxobutanoic acid <=> (R)-2,3-Dihydroxy-3-methylbutanoate. (R)-2,3-Dihydroxy-3-methylbutanoate + NADP+ <=> 3-Hydroxy-3-methyl-2-oxobutanoic acid + NADPH + H+ (R04440, EC 1.1.1.86). Catalysed by ketol-acid reductoisomerase: ilvC.
- Alternative to steps 2-3: (S)-2-Acetolactate => (R)-2,3-Dihydroxy-3-methylbutanoate. (R)-2,3-Dihydroxy-3-methylbutanoate + NADP+ <=> (S)-2-Acetolactate + NADPH + H+ (R04439, EC 1.1.1.86). Catalysed by ketol-acid reductoisomerase: ilvC.
4) (R)-2,3-Dihydroxy-3-methylbutanoate <=> 3-Methyl-2-oxobutanoic acid. (R)-2,3-Dihydroxy-3-methylbutanoate <=> 3-Methyl-2-oxobutanoic acid + H2O (R04441, EC 4.2.1.9). Catalysed by dihydroxy-acid dehydratase: ilvD (AVENP_2849).
5) 3-Methyl-2-oxobutanoic acid <=> L-Valine. Reaction R01214. No gene is listed for this step.
6) New starting compound: 2-Oxobutanoate <=> (S)-2-Aceto-2-hydroxybutanoate. Pyruvate + 2-Oxobutanoate <=> (S)-2-Aceto-2-hydroxybutanoate + CO2 (R08648, EC 2.2.1.6). Catalysed by acetolactate synthase I/II/III large subunit: ilvI, als; acetolactate synthase I/III small subunit: ilvH.
7) (S)-2-Aceto-2-hydroxybutanoate <=> (R)-3-Hydroxy-3-methyl-2-oxopentanoate (R05069, EC 1.1.1.86). Catalysed by ketol-acid reductoisomerase: ilvC.
8) (R)-3-Hydroxy-3-methyl-2-oxopentanoate <=> (R)-2,3-Dihydroxy-3-methylpentanoate. (R)-2,3-Dihydroxy-3-methylpentanoate + NADP+ <=> (R)-3-Hydroxy-3-methyl-2-oxopentanoate + NADPH + H+ (R05068, EC 1.1.1.86). Catalysed by ketol-acid reductoisomerase: ilvC.
9) (R)-2,3-Dihydroxy-3-methylpentanoate <=> (S)-3-Methyl-2-oxopentanoic acid. (R)-2,3-Dihydroxy-3-methylpentanoate <=> (S)-3-Methyl-2-oxopentanoic acid + H2O (R05070, EC 4.2.1.9). Catalysed by dihydroxy-acid dehydratase: ilvD.
10) (S)-3-Methyl-2-oxopentanoic acid <=> L-Isoleucine. Reaction R02199. No gene is listed for this step.

Reaction sequence 10 (genes listed for only part of it)
1) GTP <=> 2,5-Diamino-6-(5-phospho-D-ribosylamino)pyrimidin-4(3H)-one. GTP + 4 H2O <=> Formate + 2,5-Diamino-6-(5-phospho-D-ribosylamino)pyrimidin-4(3H)-one + 2 Orthophosphate (R00425, EC 3.5.4.25). Catalysed by GTP cyclohydrolase II: ribA1 (AVENP_0196), AVENP_0623, ribA2 (AVENP_1578); 3,4-dihydroxy 2-butanone 4-phosphate synthase / GTP cyclohydrolase II: ribAB (AVENP_1588).
2) 2,5-Diamino-6-(5-phospho-D-ribosylamino)pyrimidin-4(3H)-one <=> 5-Amino-6-(5'-phosphoribosylamino)uracil. 2,5-Diamino-6-(5-phospho-D-ribosylamino)pyrimidin-4(3H)-one + H2O <=> 5-Amino-6-(5'-phosphoribosylamino)uracil + Ammonia (R03459, EC 3.5.4.26). Catalysed by diaminohydroxyphosphoribosylaminopyrimidine deaminase / 5-amino-6-(5-phosphoribosylamino)uracil reductase: ribD (AVENP_2750).
3) 5-Amino-6-(5'-phosphoribosylamino)uracil <=> 5-Amino-6-(5'-phospho-D-ribitylamino)uracil. 5-Amino-6-(5'-phospho-D-ribitylamino)uracil + NADP+ <=> 5-Amino-6-(5'-phosphoribosylamino)uracil + NADPH + H+ (R03458, EC 1.1.1.193). Catalysed by diaminohydroxyphosphoribosylaminopyrimidine deaminase / 5-amino-6-(5-phosphoribosylamino)uracil reductase: ribD.
4) 5-Amino-6-(5'-phospho-D-ribitylamino)uracil <=> 5-Amino-6-(1-D-ribitylamino)uracil. Reaction R07280. No gene is listed for this step.
5) New starting compound: D-Ribulose 5-phosphate <=> L-3,4-Dihydroxybutan-2-one 4-phosphate. D-Ribulose 5-phosphate <=> L-3,4-Dihydroxybutan-2-one 4-phosphate + Formate (R07281, EC 4.1.99.12). Catalysed by 3,4-dihydroxy 2-butanone 4-phosphate synthase: ribB (AVENP_0434); 3,4-dihydroxy 2-butanone 4-phosphate synthase / GTP cyclohydrolase II: ribAB.
6) 5-Amino-6-(1-D-ribitylamino)uracil + L-3,4-Dihydroxybutan-2-one 4-phosphate <=> 6,7-Dimethyl-8-(D-ribityl)lumazine. 5-Amino-6-(1-D-ribitylamino)uracil + L-3,4-Dihydroxybutan-2-one 4-phosphate <=> 6,7-Dimethyl-8-(D-ribityl)lumazine + 2 H2O + Orthophosphate (R04457, EC 2.5.1.78). Catalysed by 6,7-dimethyl-8-ribityllumazine synthase: ribH (AVENP_2485).
7) 6,7-Dimethyl-8-(D-ribityl)lumazine <=> Riboflavin. 2 6,7-Dimethyl-8-(D-ribityl)lumazine <=> Riboflavin + 5-Amino-6-(1-D-ribitylamino)uracil (R00066, EC 2.5.1.9). Catalysed by riboflavin synthase: ribE (AVENP_2996).
8) Riboflavin <=> FMN. ATP + Riboflavin <=> ADP + FMN (R00549, EC 2.7.1.26). Catalysed by riboflavin kinase / FMN adenylyltransferase: ribF (AVENP_2510).
9) FMN <=> FAD. ATP + FMN <=> Diphosphate + FAD (R00161, EC 2.7.7.2). Catalysed by riboflavin kinase / FMN adenylyltransferase: ribF.

Reaction sequence 11 (genes listed for only part of it)
1) D-Glyceraldehyde 3-phosphate + Pyruvate <=> 1-Deoxy-D-xylulose 5-phosphate. Pyruvate + D-Glyceraldehyde 3-phosphate <=> 1-Deoxy-D-xylulose 5-phosphate + CO2 (R05636, EC 2.2.1.7). Catalysed by 1-deoxy-D-xylulose-5-phosphate synthase: dxs (AVENP_2804).
2) 1-Deoxy-D-xylulose 5-phosphate <=> 2-C-Methyl-D-erythritol 4-phosphate. 2-C-Methyl-D-erythritol 4-phosphate + NADP+ <=> 1-Deoxy-D-xylulose 5-phosphate + NADPH + H+ (R05688, EC 1.1.1.267). Catalysed by 1-deoxy-D-xylulose-5-phosphate reductoisomerase: dxr (AVENP_0270).
3) 2-C-Methyl-D-erythritol 4-phosphate <=> 4-(Cytidine 5'-diphospho)-2-C-methyl-D-erythritol. 2-C-Methyl-D-erythritol 4-phosphate + CTP <=> 4-(Cytidine 5'-diphospho)-2-C-methyl-D-erythritol + Diphosphate (R05633, EC 2.7.7.60). Catalysed by 2-C-methyl-D-erythritol 4-phosphate cytidylyltransferase / 2-C-methyl-D-erythritol 2,4-cyclodiphosphate synthase: ispDF (AVENP_0187).
4) 4-(Cytidine 5'-diphospho)-2-C-methyl-D-erythritol <=> 2-Phospho-4-(cytidine 5'-diphospho)-2-C-methyl-D-erythritol. 4-(Cytidine 5'-diphospho)-2-C-methyl-D-erythritol + ATP <=> 2-Phospho-4-(cytidine 5'-diphospho)-2-C-methyl-D-erythritol + ADP (R05634, EC 2.7.1.148). Catalysed by 4-diphosphocytidyl-2-C-methyl-D-erythritol kinase: ispE (AVENP_2782).
5) 2-Phospho-4-(cytidine 5'-diphospho)-2-C-methyl-D-erythritol <=> 2-C-Methyl-D-erythritol 2,4-cyclodiphosphate. 2-Phospho-4-(cytidine 5'-diphospho)-2-C-methyl-D-erythritol <=> 2-C-Methyl-D-erythritol 2,4-cyclodiphosphate + CMP (R05637, EC 4.6.1.12). Catalysed by 2-C-methyl-D-erythritol 4-phosphate cytidylyltransferase / 2-C-methyl-D-erythritol 2,4-cyclodiphosphate synthase: ispDF.
6) 2-C-Methyl-D-erythritol 2,4-cyclodiphosphate <=> 1-Hydroxy-2-methyl-2-butenyl 4-diphosphate. 2-C-Methyl-D-erythritol 2,4-cyclodiphosphate + 2 Reduced ferredoxin <=> 1-Hydroxy-2-methyl-2-butenyl 4-diphosphate + H2O + 2 Oxidized ferredoxin (R08689, EC 1.17.7.1). Catalysed by (E)-4-hydroxy-3-methylbut-2-enyl-diphosphate synthase: ispG (AVENP_0913). Alternatively: 1-Hydroxy-2-methyl-2-butenyl 4-diphosphate + H2O + Oxidized flavodoxin <=> 2-C-Methyl-D-erythritol 2,4-cyclodiphosphate + Reduced flavodoxin (R10859, EC 1.17.7.3). Catalysed by (E)-4-hydroxy-3-methylbut-2-enyl-diphosphate synthase: ispG.
7) 1-Hydroxy-2-methyl-2-butenyl 4-diphosphate <=> Isopentenyl diphosphate. 1-Hydroxy-2-methyl-2-butenyl 4-diphosphate + 2 Reduced ferredoxin + 2 H+ <=> Isopentenyl diphosphate + 2 Oxidized ferredoxin + H2O (R05884, EC 1.17.7.4). Catalysed by 4-hydroxy-3-methylbut-2-en-1-yl diphosphate reductase: ispH (AVENP_2746).
8) Isopentenyl diphosphate <=> Dimethylallyl diphosphate. Reaction R01123. No gene is listed for this step.

Reaction sequence 12 (genes listed for only part of it)
1) L-Aspartate <=> 4-Phospho-L-aspartate. Reaction R00480 (lysC, AVENP_2281), as in step 1 of reaction sequence 5.
2) 4-Phospho-L-aspartate <=> L-Aspartate 4-semialdehyde. Reaction R02291 (asd), as in step 2 of reaction sequence 5.
3) L-Aspartate 4-semialdehyde <=> (2S,4S)-4-Hydroxy-2,3,4,5-tetrahydrodipicolinate. L-Aspartate 4-semialdehyde + Pyruvate <=> (2S,4S)-4-Hydroxy-2,3,4,5-tetrahydrodipicolinate + H2O (R10147, EC 4.3.3.7). Catalysed by 4-hydroxy-tetrahydrodipicolinate synthase: dapA (AVENP_2041).
4) (2S,4S)-4-Hydroxy-2,3,4,5-tetrahydrodipicolinate <=> 2,3,4,5-Tetrahydrodipicolinate. 2,3,4,5-Tetrahydrodipicolinate + NAD+ + H2O <=> (2S,4S)-4-Hydroxy-2,3,4,5-tetrahydrodipicolinate + NADH + H+ (R04198, EC 1.17.1.8). Catalysed by 4-hydroxy-tetrahydrodipicolinate reductase: dapB (AVENP_2789). Alternatively: 2,3,4,5-Tetrahydrodipicolinate + NADP+ + H2O <=> (2S,4S)-4-Hydroxy-2,3,4,5-tetrahydrodipicolinate + NADPH + H+ (R04199, EC 1.17.1.8). Catalysed by 4-hydroxy-tetrahydrodipicolinate reductase: dapB.
5) 2,3,4,5-Tetrahydrodipicolinate <=> LL-2,6-Diaminoheptanedioate. Reaction R07613. No gene is listed for this step.
6) LL-2,6-Diaminoheptanedioate <=> meso-2,6-Diaminoheptanedioate (R02735, EC 5.1.1.7). Catalysed by diaminopimelate epimerase: dapF (AVENP_0169).
7) meso-2,6-Diaminoheptanedioate <=> L-Lysine. meso-2,6-Diaminoheptanedioate <=> L-Lysine + CO2 (R00451, EC 4.1.1.20). Catalysed by diaminopimelate decarboxylase: lysA (AVENP_2807).

Reaction sequence 13 (genes listed for only part of it)
1) Ammonia <=> L-Glutamine. ATP + L-Glutamate + Ammonia <=> ADP + Orthophosphate + L-Glutamine (R00253, EC 6.3.1.2). Catalysed by glutamine synthetase: glnA (AVENP_2660).
2) L-Glutamine <=> Carbamoyl phosphate. 2 ATP + L-Glutamine + HCO3- + H2O <=> 2 ADP + Orthophosphate + L-Glutamate + Carbamoyl phosphate (R00575, EC 6.3.5.5). Catalysed by carbamoyl-phosphate synthase large subunit: carB (AVENP_1812); carbamoyl-phosphate synthase small subunit: carA (AVENP_0184).
3) Carbamoyl phosphate <=> L-Citrulline. Carbamoyl phosphate + L-Ornithine <=> Orthophosphate + L-Citrulline (R01398, EC 2.1.3.3). Catalysed by ornithine carbamoyltransferase: argF (AVENP_1571).
4) L-Citrulline <=> N-(L-Arginino)succinate. ATP + L-Citrulline + L-Aspartate <=> AMP + Diphosphate + N-(L-Arginino)succinate (R01954, EC 6.3.4.5). Catalysed by argininosuccinate synthase: argG (AVENP_1532).
5) N-(L-Arginino)succinate <=> L-Arginine. N-(L-Arginino)succinate <=> Fumarate + L-Arginine (R01086, EC 4.3.2.1). Catalysed by argininosuccinate lyase: argH (AVENP_0872).
6) L-Arginine <=> CO2 + Ammonia. Reaction R13308. No gene is listed for this step.

Reaction sequence 14 (genes listed for only part of it)
1) Acetyl-CoA + Oxaloacetate <=> Citrate. Citrate + CoA <=> Acetyl-CoA + H2O + Oxaloacetate (R00351, EC 2.3.3.1, 2.3.3.5). Catalysed by citrate synthase: gltA (AVENP_0466); 2-methylcitrate synthase: prpC (AVENP_0425).
2) Citrate <=> cis-Aconitate. Citrate <=> cis-Aconitate + H2O (R01325, EC 4.2.1.3). Catalysed by aconitate hydratase 2 / 2-methylisocitrate dehydratase: acnB (AVENP_1219).
3) cis-Aconitate <=> Isocitrate. Isocitrate <=> cis-Aconitate + H2O (R01900, EC 4.2.1.3). Catalysed by aconitate hydratase 2 / 2-methylisocitrate dehydratase: acnB.
4) Isocitrate <=> Glyoxylate. Reaction R00479. No gene is listed for this step.
5) Acetyl-CoA + Glyoxylate => (S)-Malate. Reaction R00472 or R00473 then R10612. No gene is listed for this step.
6) (S)-Malate <=> Oxaloacetate. (S)-Malate + NAD+ <=> Oxaloacetate + NADH + H+ (R00342, EC 1.1.1.37). Catalysed by malate dehydrogenase: mdh (AVENP_1902).

Reaction sequence 15 (genes listed for only part of it)
1) L-Valine <=> 3-Methyl-2-oxobutanoic acid. Reaction R01214. No gene is listed for this step.
2) 3-Methyl-2-oxobutanoic acid <=> 2-Dehydropantoate. 5,10-Methylenetetrahydrofolate + 3-Methyl-2-oxobutanoic acid + H2O <=> Tetrahydrofolate + 2-Dehydropantoate (R01226, EC 2.1.2.11). Catalysed by 3-methyl-2-oxobutanoate hydroxymethyltransferase: panB (AVENP_3023).
3) 2-Dehydropantoate <=> (R)-Pantoate. (R)-Pantoate + NADP+ <=> 2-Dehydropantoate + NADPH + H+ (R02472, EC 1.1.1.169). Catalysed by 2-dehydropantoate 2-reductase: panE (AVENP_2801).
4) New starting compound: L-Aspartate <=> beta-Alanine. L-Aspartate <=> beta-Alanine + CO2 (R00489, EC 4.1.1.11). Catalysed by aspartate 1-decarboxylase: panD (AVENP_0668).
5) (R)-Pantoate + beta-Alanine <=> Pantothenate. ATP + (R)-Pantoate + beta-Alanine <=> AMP + Diphosphate + Pantothenate (R02473, EC 6.3.2.1). Catalysed by pantoate--beta-alanine ligase: panC (AVENP_0354).

Reaction sequence 16
1) Dimethylallyl diphosphate + Isopentenyl diphosphate <=> Geranyl diphosphate. Dimethylallyl diphosphate + Isopentenyl diphosphate <=> Diphosphate + Geranyl diphosphate (R01658, EC 2.5.1.1). Catalysed by geranylgeranyl diphosphate synthase, type II: ispA (AVENP_0670).
2) Geranyl diphosphate + Isopentenyl diphosphate <=> trans,trans-Farnesyl diphosphate. Geranyl diphosphate + Isopentenyl diphosphate <=> Diphosphate + trans,trans-Farnesyl diphosphate (R02003, EC 2.5.1.10). Catalysed by geranylgeranyl diphosphate synthase, type II: ispA.
3) trans,trans-Farnesyl diphosphate + Isopentenyl diphosphate <=> Geranylgeranyl diphosphate. trans,trans-Farnesyl diphosphate + Isopentenyl diphosphate <=> Diphosphate + Geranylgeranyl diphosphate (R02061, EC 2.5.1.29). Catalysed by geranylgeranyl diphosphate synthase, type II: ispA.

Further reactions
- 3-Oxo-OPC8-CoA <=> OPC6-CoA. OPC6-CoA + Acetyl-CoA <=> CoA + 3-Oxo-OPC8-CoA (R07891, EC 2.3.1.16). Catalysed by acetyl-CoA acyltransferase: fadI (AVENP_1213).
- 3-Oxo-OPC6-CoA <=> OPC4-CoA. OPC4-CoA + Acetyl-CoA <=> CoA + 3-Oxo-OPC6-CoA (R07895, EC 2.3.1.16). Catalysed by acetyl-CoA acyltransferase: fadI.
- 3-Oxo-OPC4-CoA <=> (+)-7-Isojasmonic acid CoA. (+)-7-Isojasmonic acid CoA + Acetyl-CoA <=> CoA + 3-Oxo-OPC4-CoA (R07899, EC 2.3.1.16). Catalysed by acetyl-CoA acyltransferase: fadI.
- Acetyl-CoA <=> Acetoacetyl-CoA. 2 Acetyl-CoA <=> CoA + Acetoacetyl-CoA (R00238, EC 2.3.1.16, 2.3.1.9). Catalysed by acetyl-CoA C-acetyltransferase: fadI.
- trans-Anhydromevalonate 5-phosphate <=> Isopentenyl phosphate. trans-Anhydromevalonate 5-phosphate <=> Isopentenyl phosphate + CO2 (R12895, EC 4.1.1.126). Catalysed by flavin prenyltransferase: ubiX (AVENP_1866).
- 1,4-Dihydroxy-2-naphthoyl-CoA <=> 1,4-Dihydroxy-2-naphthoate. 1,4-Dihydroxy-2-naphthoyl-CoA + H2O <=> 1,4-Dihydroxy-2-naphthoate + CoA (R07262, EC 3.1.2.28). Catalysed by 1,4-dihydroxy-2-naphthoyl-CoA hydrolase: AVENP_2143.
- 2-Phosphoglycolate <=> Glycolate. 2-Phosphoglycolate + H2O <=> Glycolate + Orthophosphate (R01334, EC 3.1.3.18). Catalysed by phosphoglycolate phosphatase: AVENP_0238, AVENP_1422, gph (AVENP_3089).
- Glycolate + Oxygen <=> Glyoxylate + Hydrogen peroxide (R00475, EC 1.1.3.15). Catalysed by glycolate dehydrogenase FAD-linked subunit: AVENP_2514; glycolate dehydrogenase iron-sulfur subunit: AVENP_1548.
- Hydrogen peroxide <=> Oxygen. 2 Hydrogen peroxide <=> Oxygen + 2 H2O (R00009, EC 1.11.1.6). Catalysed by catalase: katA (AVENP_2172).
- Glyoxylate + L-Glutamate <=> 2-Oxoglutarate + Glycine. Glycine + 2-Oxoglutarate <=> Glyoxylate + L-Glutamate (R00372, EC 2.6.1.-). Catalysed by 2-aminoadipate transaminase: AVENP_2703.
- Glycine <=> L-Serine. 5,10-Methylenetetrahydrofolate + Glycine + H2O <=> Tetrahydrofolate + L-Serine (R00945, EC 2.1.2.1). Catalysed by glycine hydroxymethyltransferase: glyA1 (AVENP_0909), glyA2 (AVENP_1185).
- Glycine <=> Ammonia. Glycine + Tetrahydrofolate + NAD+ <=> 5,10-Methylenetetrahydrofolate + Ammonia + CO2 + NADH + H+ (R01221, EC 1.4.1.27). Catalysed by dihydrolipoyl dehydrogenase: lpdA (AVENP_1897).
- Demethylmenaquinol <=> Menaquinol. Demethylmenaquinol + S-Adenosyl-L-methionine <=> Menaquinol + S-Adenosyl-L-homocysteine (R09736, EC 2.1.1.163). Catalysed by demethylmenaquinone methyltransferase / 2-methoxy-6-polyprenyl-1,4-benzoquinol methylase: ubiE (AVENP_0662).
- 4-Hydroxybenzoate + all-trans-Polyprenyl diphosphate <=> 4-Hydroxy-3-polyprenylbenzoate. all-trans-Polyprenyl diphosphate + 4-Hydroxybenzoate <=> 4-Hydroxy-3-polyprenylbenzoate + Diphosphate (R05000, EC 2.5.1.39). Catalysed by 4-hydroxybenzoate polyprenyltransferase: ubiA (AVENP_0150).
- 4-Hydroxy-3-polyprenylbenzoate <=> 2-Polyprenylphenol. 2-Polyprenylphenol + CO2 <=> 4-Hydroxy-3-polyprenylbenzoate (R04985, EC 4.1.1.98). Catalysed by 4-hydroxy-3-polyprenylbenzoate decarboxylase: menA (AVENP_0473); flavin prenyltransferase: ubiX.
- 2-Methoxy-6-all-trans-polyprenyl-1,4-benzoquinol <=> 5-Methoxy-2-methyl-3-(all-trans-polyprenyl)benzene-1,4-diol. S-Adenosyl-L-methionine + 2-Methoxy-6-all-trans-polyprenyl-1,4-benzoquinol <=> S-Adenosyl-L-homocysteine + 5-Methoxy-2-methyl-3-(all-trans-polyprenyl)benzene-1,4-diol (R09737, EC 2.1.1.201). Catalysed by demethylmenaquinone methyltransferase / 2-methoxy-6-polyprenyl-1,4-benzoquinol methylase: ubiE.
- D-Mannose 6-phosphate <=> D-Mannose 1-phosphate (R01818, EC 5.4.2.8). Catalysed by phosphomannomutase / phosphoglucomutase: AVENP_2082, AVENP_2405.
- D-Mannose 1-phosphate <=> GDP-mannose. GTP + D-Mannose 1-phosphate <=> Diphosphate + GDP-mannose (R00885, EC 2.7.7.13). Catalysed by mannose-1-phosphate guanylyltransferase: AVENP_2000.
- Uroporphyrinogen III <=> Precorrin 2. 2 S-Adenosyl-L-methionine + Uroporphyrinogen III <=> 2 S-Adenosyl-L-homocysteine + Precorrin 2 (R03194, EC 2.1.1.107). Catalysed by uroporphyrin-III C-methyltransferase: cysG (AVENP_0511).
- Anthraniloyl-CoA <=> 2-Methylquinolin-4-ol. Anthraniloyl-CoA + 2 Malonyl-CoA <=> 2-Methylquinolin-4-ol + 3 CO2 + 3 CoA (R12049, EC 2.3.1.-). Catalysed by acyl carrier protein: acpP (AVENP_2739).
- Indoleglycerol phosphate <=> Indole. Indoleglycerol phosphate <=> Indole + D-Glyceraldehyde 3-phosphate (R02340, EC 4.2.1.20). Catalysed by tryptophan synthase alpha chain: trpA; tryptophan synthase beta chain: trpB1, trpB2.
- L-Methionine <=> S-Adenosyl-L-methionine. Orthophosphate + Diphosphate + S-Adenosyl-L-methionine <=> ATP + L-Methionine + H2O (R00177, EC 2.5.1.6). Catalysed by S-adenosylmethionine synthetase: metK (AVENP_0687).
- Chorismate <=> Prephenate (R01715, EC 5.4.99.5). Catalysed by chorismate mutase / prephenate dehydratase: pheA (AVENP_2806).
- Prephenate <=> Phenylpyruvate. Prephenate <=> Phenylpyruvate + H2O + CO2 (R01373, EC 4.2.1.51). Catalysed by chorismate mutase / prephenate dehydratase: pheA.
- Phenylpyruvate <=> L-Phenylalanine. L-Phenylalanine + 2-Oxoglutarate <=> Phenylpyruvate + L-Glutamate (R00694, EC 2.6.1.1, 2.6.1.9). Catalysed by aspartate aminotransferase: aspB (AVENP_1966); histidinol-phosphate aminotransferase: AVENP_0981, hisC.
- L-Arogenate <=> L-Phenylalanine. L-Arogenate <=> L-Phenylalanine + H2O + CO2 (R00691, EC 4.2.1.51). Catalysed by chorismate mutase / prephenate dehydratase: pheA.
- trans,trans-Farnesyl diphosphate <=> di-trans,poly-cis-Undecaprenyl diphosphate. trans,trans-Farnesyl diphosphate + 8 Isopentenyl diphosphate <=> di-trans,poly-cis-Undecaprenyl diphosphate + 8 Diphosphate (R06447, EC 2.5.1.31). Catalysed by undecaprenyl diphosphate synthase: ispU (AVENP_2909).
- trans,trans-Farnesyl diphosphate <=> all-trans-Octaprenyl diphosphate. trans,trans-Farnesyl diphosphate + 5 Isopentenyl diphosphate <=> all-trans-Octaprenyl diphosphate + 5 Diphosphate (R09248, EC 2.5.1.90). Catalysed by octaprenyl-diphosphate synthase: ispB (AVENP_0556).
- Acyl-carrier protein + Malonyl-CoA <=> Malonyl-[acyl-carrier protein]. Malonyl-CoA + Acyl-carrier protein <=> CoA + Malonyl-[acyl-carrier protein] (R01626, EC 2.3.1.39). Catalysed by [acyl-carrier-protein] S-malonyltransferase: fabD (AVENP_2208).

The pathway described above: Biosynthesis of secondary metabolites - Arcobacter venerupis
KEGG pathway avp01110
Class: Pathway map
